Starch and sucrose metabolism in Saccharomyces cerevisiae S288C
Subsystem of The Consensus Genome-Scale Metabolic Model of Yeast (hongzhonglu/digital_cell_course), a genome-scale metabolic model of Saccharomyces cerevisiae S288C. It holds 15 reactions and 25 genes.

1. 1,3-beta-glucan synthase, EC 2.4.1.34
   UDP-D-glucose [cytoplasm] -> (1->3)-beta-D-glucan [cell envelope] + H+ [cytoplasm] + UDP [cytoplasm]
   Genes: (RHO1 [YPR165W] and FKS1 [YLR342W]) or (RHO1 [YPR165W] and GSC2 [YGR032W]) or (RHO1 [YPR165W] and FKS3 [YMR306W])
   Evidence: PMID 7649185
   Note: MetaNetX ID curated (PR #220)

2. 1,6-beta-glucan synthase
   UDP-D-glucose [cytoplasm] -> (1->6)-beta-D-glucan [cell envelope] + H+ [cytoplasm] + UDP [cytoplasm]
   Genes: SKN1 [YGR143W] or KRE6 [YPR159W]
   Evidence: PMID 8321211

3. alpha,alpha-trehalase, EC 3.2.1.28
   H2O + trehalose -> 2 D-glucose  (vacuole)
   Genes: ATH1 [YPR026W] or NTH2 [YBR001C]

4. alpha,alpha-trehalose-phosphate synthase (UDP-forming), EC 2.4.1.15, 3.1.3.12
   D-glucose 6-phosphate + UDP-D-glucose -> alpha,alpha-trehalose 6-phosphate + H+ + UDP  (cytoplasm)
   Genes: (TPS1 [YBR126C] and TPS2 [YDR074W] and TSL1 [YML100W]) or (TPS1 [YBR126C] and TPS2 [YDR074W] and TPS3 [YMR261C])
   Evidence: PMID 21623372
   Note: MetaNetX ID curated (PR #220)

5. trehalose-phosphatase, EC 2.4.1.15, 3.1.3.12
   alpha,alpha-trehalose 6-phosphate + H2O -> phosphate + trehalose  (cytoplasm)
   Genes: (TPS1 [YBR126C] and TPS2 [YDR074W] and TSL1 [YML100W]) or (TPS1 [YBR126C] and TPS2 [YDR074W] and TPS3 [YMR261C])
   Evidence: PMID 21623372

6. alpha,alpha-trehalase, EC 3.2.1.28
   H2O + trehalose -> 2 D-glucose  (cytoplasm)
   Genes: NTH1 [YDR001C]
   Evidence: PMID 8764988

7. sucrose glucohydrolase, EC 3.2.1.10
   H2O + sucrose <-> D-fructose + D-glucose  (cytoplasm)
   Genes: IMA2 [YOL157C]
   Note: added after new annotation (PR #142)

8. Isomaltose 6-alpha-D-glucanohydrolase, EC 3.2.1.10
   H2O + Isomaltose <-> D-glucose + alpha-D-Glucose  (cytoplasm)
   Genes: IMA2 [YOL157C]
   Note: added after new annotation (PR #142)

9. Dextrin 6-alpha-D-glucanohydrolase, EC 3.2.1.10
   2 H2O + Dextrin <-> 2 D-glucose  (cytoplasm)
   Genes: IMA2 [YOL157C]
   Note: added after new annotation (PR #142)

10. Oligo-1,6-glucosidase IMA2 (EC 3.2.1.10) (Alpha-glucosidase) (Isomaltase 2)
   H2O + Starch <-> 2 alpha-D-Glucose  (cytoplasm)
   Genes: IMA2 [YOL157C]
   Note: added after new annotation (PR #142)

11. exo-1,3-beta-glucan glucohydrase, EC 3.2.1.58, 3.2.1.6
   (1->3)-beta-D-glucan + H2O -> D-glucose  (extracellular)
   Genes: EXG2 [YDR261C] or BGL2 [YGR282C] or EXG1 [YLR300W] or DSE4 [YNR067C] or SPR1 [YOR190W]
   Evidence: PMID 8458852

12. glucan 1,4-alpha-glucosidase, vacuole, EC 3.2.1.3
   glycogen + H2O -> D-glucose  (vacuole)
   Genes: SGA1 [YIL099W]
   Evidence: PMID 11486014

13. glycogen (starch) synthase, EC 2.4.1.11, 2.4.1.186
   UDP-D-glucose -> glycogen + H+ + UDP  (cytoplasm)
   Genes: (GSY1 [YFR015C] and GLG2 [YJL137C]) or (GSY1 [YFR015C] and GLG1 [YKR058W]) or (GLG2 [YJL137C] and GSY2 [YLR258W]) or (GLG1 [YKR058W] and GSY2 [YLR258W])
   Evidence: PMID 8900126
   Note: MetaNetX ID curated (PR #220) | model.S(610,399) curated (PR #222)

14. sucrose hydrolyzing enzyme, EC 3.2.1.26
   H2O + sucrose -> D-fructose + D-glucose  (extracellular)
   Genes: SUC2 [YIL162W]

15. alpha-glucosidase, EC 3.2.1.20
   H2O + 6-O-alpha-D-glucopyranosyl-D-fructofuranose -> D-fructose + D-glucose  (cytoplasm)
   Note: added after the Biolog update (PR #149); sabiork:11700;6-O-alpha-D-glucopyranosyl-D-fructofuranose_C Source